One subsystem of ArabidopsisJuvenileLeafModel (emilpaulitz/PCM), a genome-scale metabolic model of Arabidopsis thaliana: 4 reactions and 7 genes.

1. Galactokinase, EC 2.7.1.6
   ATP + beta-D-galactose <=> alpha-D-galactose 1-phosphate + ADP  (plastid)
   Genes: GALK or GalAK

2. Galactokinase, EC 2.7.1.6
   ATP + beta-D-galactose <=> alpha-D-galactose 1-phosphate + ADP  (vacuole)
   Genes: GALK or GalAK

3. UDP-glucose 4-epimerase, EC 5.1.3.2
   UDP-D-glucose <=> UDP-galactose  (cytoplasm)
   Genes: UGE3 or UGE2 or UGE5 or UGE1 or RHD1

4. UDP-glucose 4-epimerase, EC 5.1.3.2
   UDP-D-glucose <=> UDP-galactose  (Golgi_appratus)
   Genes: UGE3 or UGE2 or UGE5 or UGE1 or RHD1

Genes: GALK, GalAK, UGE3, UGE2, UGE5, UGE1, RHD1

Subsystem: Galactose metabolism/Amino sugar and nucleotide sugar metabolism